Pathway: Starch and sucrose metabolism - Planococcus sp. MB-3u-03
KEGG pathway plx00500
Organism: Planococcus sp. MB-3u-03 (Prokaryotes > Bacteria > Bacilli > Planococcus)
Projected from a reference pathway through KEGG orthologs, so not all of it need apply to this organism.
Class: Metabolism > Carbohydrate metabolism

Glycogen biosynthesis, glucose-1P => glycogen/starch (module M00854, complete in this genome)
Step 1: D-Glucose 1-phosphate => UDP-glucose. UTP + D-Glucose 1-phosphate <=> Diphosphate + UDP-glucose (R00289, EC 2.7.7.9). Catalysed by UTP--glucose-1-phosphate uridylyltransferase: galU (CW734_13005).
Step 2: UDP-glucose => Amylose. Reaction R00292. No gene is listed for this step.
Step 3: From the substrate of step 1: D-Glucose 1-phosphate => ADP-glucose. ATP + D-Glucose 1-phosphate <=> Diphosphate + ADP-glucose (R00948, EC 2.7.7.27). Catalysed by glucose-1-phosphate adenylyltransferase: CW734_02785, CW734_02790.
Step 4: ADP-glucose => Amylose. ADP-glucose + Amylose <=> ADP + Amylose (R02421, EC 2.4.1.21). Catalysed by starch synthase: CW734_02795.
Step 5: Amylose <=> Starch (R02110, EC 2.4.1.18). Catalysed by 1,4-alpha-glucan branching enzyme: CW734_02780.

Glycogen degradation, glycogen => glucose-6P (module M00855, partly present)
Step 1: Starch => D-Glucose 1-phosphate. Starch + Orthophosphate <=> Amylose + D-Glucose 1-phosphate (R02111, EC 2.4.1.1). Catalysed by glycogen phosphorylase: CW734_02800.
Step 2: D-Glucose 1-phosphate <=> D-Glucose 6-phosphate (R08639, EC 5.4.2.2). Catalysed by phosphoglucomutase: CW734_06610.

Further reactions
- D-Glucose 1-phosphate => CDP-glucose. CTP + D-Glucose 1-phosphate <=> Diphosphate + CDP-glucose (R00956, EC 2.7.7.33). Catalysed by glucose-1-phosphate cytidylyltransferase: CW734_01150.
- D-Glucose => D-Glucose 6-phosphate. ATP + D-Glucose <=> ADP + D-Glucose 6-phosphate (R00299, EC 2.7.1.2). Catalysed by glucokinase: CW734_05845.
- D-Glucose 6-phosphate <=> D-Fructose 6-phosphate (R00771, EC 5.3.1.9). Catalysed by glucose-6-phosphate isomerase: CW734_09525, CW734_05875.
- Starch <=> Dextrin + Maltose (R02112, EC 3.2.1.133). Catalysed by cyclomaltodextrinase / maltogenic alpha-amylase / neopullulanase: CW734_00790, CW734_16310, CW734_12335.
- Maltose => D-Glucose. Maltose + H2O <=> 2 D-Glucose (R00028, EC 3.2.1.20). Catalysed by alpha-glucosidase: CW734_04725, CW734_05870, CW734_05885.
- Maltose 6'-phosphate => Maltose. Maltose 6'-phosphate + H2O <=> Maltose + Orthophosphate (R10486, EC 3.1.3.90). Catalysed by maltose 6'-phosphate phosphatase: CW734_04890.
- Dextrin => D-Glucose. Dextrin + H2O <=> D-Glucose + Dextrin (R01791, EC 3.2.1.10). Catalysed by oligo-1,6-glucosidase: CW734_05840.
- Cyclomaltodextrin => Maltodextrin. Cyclomaltodextrin + H2O <=> Maltodextrin (R03122, EC 3.2.1.54). Catalysed by cyclomaltodextrinase / maltogenic alpha-amylase / neopullulanase: CW734_00790, CW734_16310, CW734_12335.
- Maltodextrin => Maltose. Maltodextrin + H2O <=> Maltose (R11262, EC 3.2.1.133). Catalysed by cyclomaltodextrinase / maltogenic alpha-amylase / neopullulanase: CW734_00790, CW734_16310, CW734_12335.
- Sucrose 6'-phosphate => Sucrose. Sucrose 6'-phosphate + H2O <=> Sucrose + Orthophosphate (R00805, EC 3.1.3.24). Catalysed by sucrose-6-phosphatase: CW734_03755.
- Sucrose => D-Glucose + D-Fructose. Sucrose + H2O <=> D-Fructose + D-Glucose (R00801, EC 3.2.1.10, 3.2.1.20). Catalysed by oligo-1,6-glucosidase: CW734_05840; alpha-glucosidase: CW734_04725, CW734_05870, CW734_05885.
- D-Fructose => D-Fructose 6-phosphate. ATP + D-Fructose <=> ADP + D-Fructose 6-phosphate (R00760, EC 2.7.1.4). Catalysed by fructokinase: CW734_13825, CW734_15400, CW734_15535.
- Isomaltose => D-Glucose. Isomaltose + H2O <=> alpha-D-Glucose + D-Glucose (R01718, EC 3.2.1.10). Catalysed by oligo-1,6-glucosidase: CW734_05840.

Modules complete in this genome
- Glycogen biosynthesis, glucose-1P => glycogen/starch (M00854)
